EMBL GEMs Flavonifractor plautii YL31: Nitrogen metabolism
Organism: Flavonifractor plautii YL31
6 reactions and 4 genes.
The model file names no subsystems; reactions are grouped by the subsystem or pathway that their identifiers have in BiGG, VMH, KEGG or MetaCyc, so a group may be only a fragment of its pathway.

reaction | equation | compartment | EC | gene rule | PMID
CBMKr: Carbamate kinase | ATP + CO2 + Ammonium ⇌ ADP + Carbamoyl phosphate + 2 H+ | cytosol | 2.7.2.2 | arcC | -
GLYCL_2: GLYCL 2 | CO2 + 5,10-Methylenetetrahydrofolate + Nicotinamide adenine dinucleotide - reduced + Ammonium → Glycine + Nicotinamide adenine dinucleotide + 5,6,7,8-Tetrahydrofolate | cytosol | 2.1.2.10 | WP_065535349.1 | -
NORRDX: Nitric oxide reductase (rubredoxin) | 2 H+ + 2 Nitric oxide + 2 Rubredoxin reduced → H2O + Nitrous oxide + 2 Rubredoxin oxidized | cytosol | - | rd and WP_065534400.1 | -
N2OR: Nitrous oxide reductase (nadh) | H+ + Nitrous oxide + Nicotinamide adenine dinucleotide - reduced → H2O + Nicotinamide adenine dinucleotide + Nitrogen | cytosol | 1.7.99.6 | - | -
NTRIR3pp: Nitrite Reductase (Ubiquinole-8, periplasm) | 3 Ubiquinol-8 [cytosol] + 2 H+ [periplasm] + Nitrite [periplasm] → 3 Ubiquinone-8 [cytosol] + 2 H2O [periplasm] + Ammonium [periplasm] | several | - | - | -
NTRIR4pp: Nitrite Reductase (Menaquinole-8, periplasm) | 3 Menaquinol 8 [cytosol] + 2 H+ [periplasm] + Nitrite [periplasm] → 3 Menaquinone 8 [cytosol] + 2 H2O [periplasm] + Ammonium [periplasm] | several | - | - | -

Genes: arcC, WP_065535349.1, rd, WP_065534400.1